1225197.5 (emmamglass/PATHGENN): Nicotinate and nicotinamide metabolism
Organism: Streptococcus mutans B04Sm5
16 reactions and 19 genes.
The model file names no subsystems; reactions are grouped by the subsystem or pathway that their identifiers have in BiGG, VMH, KEGG or MetaCyc, so a group may be only a fragment of its pathway.
The model names genes by KEGG entries, such as smut:SMUGS5_03775. These are probably homologs, not this organism's own genes.

1. NAD diphosphatase (rxn38181_c), EC 3.6.1.22, 3.6.1.9
   H2O + NAD => Nicotinamide ribonucleotide + AMP + 2 H+  (cytosol)
   Genes: smut:SMUGS5_03775

2. Atp:Nicotinamide-Nucleotide Adenylyltransferase, Nucleus (rxn35311_c), EC 2.7.7.1, 2.7.7.18
   ATP + Nicotinamide ribonucleotide <=> NAD + PPi  (cytosol)
   Genes: tbv:H9L17_07660 or smf:Smon_0517 or smu:SMU_1799 or mul:MUL_3692 or obj:EIO64_03080

3. ATP:N-ribosylnicotinamide 5'-phosphotransferase (rxn01671_c), EC 2.7.1.22
   N-Ribosylnicotinamide + ATP <=> ADP + H+ + Nicotinamide ribonucleotide  (cytosol)
   Genes: smf:Smon_0517

4. Nicotinamide ribonucleotide phosphohydrolase (rxn30860_c), EC 3.1.3.5
   H2O + Nicotinamide ribonucleotide <=> Phosphate + N-Ribosylnicotinamide  (cytosol)
   Genes: llm:llmg_0192 or paee:R70331_06225 or bih:BIP78_1623

5. N-Ribosylnicotinamide:orthophosphate ribosyltransferase (rxn01646_c), EC 2.4.2.1
   Phosphate + N-Ribosylnicotinamide <=> H+ + Nicotinamide + Ribose 1-phosphate  (cytosol)
   Genes: smu:SMU_1227 or smc:SmuNN2025_0824

6. Nicotinamidase (rxn38280_c), EC 3.5.1.19, 3.5.1.4
   H2O + Nicotinamide <=> NH3 + Niacin  (cytosol)
   Genes: tep:TepRe1_1603

7. Nicotinate Phosphoribosyltransferase (rxn31946_c), EC 2.4.2.11
   PPi + Nicotinate ribonucleotide <=> PRPP + Niacin  (cytosol)
   Genes: smc:SmuNN2025_1504 or aaxa:NCTC10138_01451

8. Nicotinate D-ribonucleoside:orthophosphate ribosyltransferase (rxn01647_c), EC 2.4.2.1
   Nicotinate D-ribonucleoside + Phosphate <=> H+ + Niacin + Ribose 1-phosphate  (cytosol)
   Genes: smu:SMU_1227 or smc:SmuNN2025_0824

9. Nicotinamide-D-ribonucleotide amidohydrolase (rxn01669_c), EC 3.5.1.42
   H2O + Nicotinamide ribonucleotide <=> NH3 + Nicotinate ribonucleotide  (cytosol)
   Genes: smu:SMU_2086

10. Deamino-NAD+ nucleotidohydrolase (rxn02154_c), EC 3.6.1.22, 3.6.1.9
   Deamido-NAD + H2O <=> AMP + 2 H+ + Nicotinate ribonucleotide  (cytosol)
   Genes: smut:SMUGS5_03775

11. Atp:Nicotinamide-Nucleotide Adenylyltransferase, Nucleus (rxn35310_c), EC 2.7.7.1, 2.7.7.18
   ATP + Nicotinate ribonucleotide => PPi + Deamido-NAD  (cytosol)
   Genes: tbv:H9L17_07660 or smf:Smon_0517 or smu:SMU_1799 or mul:MUL_3692 or obj:EIO64_03080

12. Nad(+) Synthetase (rxn32216_c), EC 6.3.1.5, 6.3.5.1
   ATP + NH3 + Deamido-NAD => NAD + PPi + AMP + 2 H+  (cytosol)
   Genes: smj:SMULJ23_1522

13. Nicotinate D-ribonucleotide phosphohydrolase (rxn02400_c), EC 3.1.3.5
   H2O + Nicotinate ribonucleotide => Nicotinate D-ribonucleoside + Phosphate  (cytosol)
   Genes: llm:llmg_0192 or paee:R70331_06225 or bih:BIP78_1623

14. 2,6-dihydroxypseudooxynicotinehydrolase (rxn07346_c), EC 3.7.1.-, 3.7.1.19
   2,6-Dihydroxypseudooxynicotine + H2O <=> 4-Methylaminobutyrate + 2,6-Dihydroxypyridine + H+  (cytosol)
   Genes: rop:ROP_27470

15. Maleamate Amidohydrolase (rxn02523_c), EC 3.5.1.107
   Maleate + NH3 <=> Maleamate + H2O  (cytosol)
   Genes: mpal:BO218_11365

16. Rxnbwi-19.X (rxn38696_c), EC 2.7.1.23
   ATP + NAD <=> NADP + ADP + H+  (cytosol)
   Genes: smu:SMU_1045c